# Base excision repair - Methanonatronarchaeum sp. AMET6-2
KEGG pathway meam03410
Organism: Methanonatronarchaeum sp. AMET6-2 (Prokaryotes > Archaea > Methanobacteriota > Methanonatronarchaeum)
Projected from a reference pathway through KEGG orthologs, so not all of it need apply to this organism.
Class: Genetic Information Processing > Replication and repair

Genes
- MU439_06220: hypothetical protein [K03660; EC 3.2.2.-, 4.2.99.18]
- MU439_05490: endonuclease III [K10773; EC 3.2.2.-, 4.2.99.18]
- MU439_07015: hypothetical protein [K03575; EC 3.2.2.31]
- MU439_07030: hypothetical protein [K03575; EC 3.2.2.31]
- pcn (MU439_03915): proliferating cell nuclear antigen (pcna) [K04802]
- fen (MU439_05385): flap endonuclease-1 [K04799; EC 3.1.-.-]
- MU439_03875: uracil-DNA glycosylase [K21929; EC 3.2.2.27]
- MU439_05775: deoxyribonuclease IV [K01151; EC 3.1.21.2]
- MU439_04355: DHH family phosphoesterase [K07462; EC 3.1.-.-]
- MU439_04545: DHH family phosphoesterase [K07462; EC 3.1.-.-]
